One subsystem of Model Exported from COBRA Toolbox (felipeg210303/Bacillus_GEMs_Paper), a genome-scale metabolic model of an organism or community that the file does not name: 69 reactions and 1 gene.

- 10-methyl-trans-undec-2-enoyl-ACP + H+ + NADH => 10-methyl-undecanoyl-ACP + NAD+ in the cytoplasm. Enoyl-[acyl-carrier-protein] reductase [NADh] (EC 1.3.1.9);Enoyl-[acyl-carrier-protein] reductase [FMN] (EC 1.3.1.9) homolog(BSU... <Preview truncated at 128 characters> (EC 1.3.1.0), no gene assigned.
- 45 D-Alanine + 45 ATP + 45(Phosphoglyceryl)-N-Acetyl-beta-D-mannosaminyl-1,4-N-acetyl-D-glucosaminyldiphosphoundecaprenol|Prenol-45n teichoic acid => 45 AMP + 45(Alanyl-phosphoglyceryl)-N-Acetyl-beta-D-mannosaminyl-1,4-N-acetyl-D-glucosaminyldiphosphoundecaprenol|Prenol-45n teichoic aci... <Preview truncated at 128 characters> + 45 Diphosphate in the cytoplasm. D-alanine--poly(phosphoribitol) ligase subunit 1 (EC 6.1.1.13);D-alanine--poly(phosphoribitol) ligase subunit 2 (EC 6.1.1.13)(BS... <Preview truncated at 128 characters>, no gene assigned.
- 2 D-Alanine + ATP <=> ADP + D-Alanyl-D-alanine + H+ + Phosphate in the cytoplasm. D-alanine-D-alanine ligase (reversible) (EC 6.3.2.4), no gene assigned.
- D-Alanyl-D-alanine + ATP + UDP-N-acetyl-alpha-D-muramoyl-L-alanyl-gamma-D-glutamyl-L-lysine => ADP + H+ + Phosphate + UDP-N-acetyl-alpha-D-muramoyl-L-alanyl-gamma-D-glutamyl-L-lysyl-D-alanyl-D-alanine in the cytoplasm. UDP-N-acetylmuramoyl-tripeptide--D-alanyl-D-alanine ligase, no gene assigned.
- UDP-N-acetyl-alpha-D-muramoyl-L-alanyl-gamma-D-glutamyl-L-lysyl-D-alanyl-D-alanine + Undecaprenyl phosphate <=> UMP + Undecaprenyl-diphospho-N-acetylmuramoyl-L-alanyl-gamma-D-glutamyl-L-lysyl- D-alanyl-D-alanine in the cytoplasm. Phospho-N-acetylmuramoyl-pentapeptide-transferase, no gene assigned.
- 45 UDP N acetyl D galactosamine + 45 UDP-D-glucuronate <=> 45 H+ + Teichuronic acid GlcA GalNac 45 repeating unit + 45 UDP + 45 UMP in the cytoplasm. Teichuronic acid  n45   unlinked  GalNAc GlcA repeated, no gene assigned.
- D-Alanyl-D-alanine + ATP + UDP-N-acetylmuramoyl-L-alanyl-D-gamma-glutamyl-meso-2,6-diaminopimelate => ADP + H+ + Phosphate + UDP-N-acetylmuramoyl-L-alanyl-D-glutamyl-meso-2,6-diaminopimeloyl-D-alanyl-D-alanine in the cytoplasm. UDP-N-acetylmuramoyl-L-alanyl-D-glutamyl-meso-2,6-diaminopimeloyl-D-alanyl-D-alanine synthetase (EC 6.3.2.10), no gene assigned.
- Undecaprenyl phosphate + UDP-N-acetylmuramoyl-L-alanyl-D-glutamyl-meso-2,6-diaminopimeloyl-D-alanyl-D-alanine => Undecaprenyl-diphospho-N-acetylmuramoyl-L-alanyl-D-glutamyl-meso-2,6-diaminopimeloyl-D-alanyl-D-alanine + UMP in the cytoplasm. Phospho-N-acetylmuramoyl-pentapeptide-transferase (meso-2,6-diaminopimelate) (EC 2.7.8.13), no gene assigned.
- UDP-N-acetyl-D-glucosamine + Undecaprenyl-diphospho-N-acetylmuramoyl-L-alanyl-D-glutamyl-meso-2,6-diaminopimeloyl-D-alanyl-D-alanine => H+ + Undecaprenyl-diphospho-N-acetylmuramoyl-(N-acetylglucosamine)-L-ala-D-glu-meso-2,6-diaminopimeloyl-D-ala-D-ala + UDP in the cytoplasm. UDP-N-acetylglucosamine-N-acetylmuramyl-(pentapeptide)pyrophosphoryl-undecaprenol N-acetylglucosamine transferase (EC 2.4.1.227), no gene assigned.
- Undecaprenyl-diphospho-N-acetylmuramoyl-(N-acetylglucosamine)-L-ala-D-glu-meso-2,6-diaminopimeloyl-D-ala-D-ala => H+ + Peptidoglycan subunit of Bacillus subtilis + Undecaprenyl diphosphate in the cytoplasm. Peptidoglycan subunit synthesis, encoded by GAP.
- H2O + Undecaprenyl diphosphate => H+ + Phosphate + Undecaprenyl phosphate in the cytoplasm. Undecaprenyl-diphosphatase, no gene assigned.
- ATP + 1,2-diacyl-sn-glycerol 3-phosphate (MRSA) => ADP + H+ + Phosphatidic acid in the cytoplasm. Diacylglycerol kinase, no gene assigned.
- UDP-N-acetyl-D-mannosamine + Undecaprenyl diphospho N-acetyl-glucosamine <=> N-Acetyl-beta-D-mannosaminyl-1,4-N-acetyl-D- glucosaminyldiphosphoundecaprenol + UDP in the cytoplasm. N-acetylmannosaminyltransferase (EC 2.4.1.187), no gene assigned.
- CTP + Glycerol 3-phosphate + H+ => CDPglycerol + Diphosphate in the cytoplasm. Glycerol-3-phosphate cytidylyltransferase (EC 2.7.7.39), no gene assigned.
- 2400 CDPglycerol + Diglucosyl 1 2 diacylglycerol + 2400 UDPglucose => 2400 CMP + 4800 H+ + Lipoteichoic acid n24 linked glucose substituted + 2400 UDP in the cytoplasm. Lipoteichoic acid synthesis  n24   linked  glucose substituted, encoded by GAP.
- 2400 CDPglycerol + Diglucosyl 1 2 diacylglycerol + 2400 UDP-N-acetyl-D-glucosamine => 2400 CMP + 4800 H+ + Lipoteichoic acid n24 linked N acetyl D glucosamine + 2400 UDP in the cytoplasm. Lipoteichoic acid synthesis  n24   linked  N acetylglucosamine substituted, encoded by GAP.
- 2400 CDPglycerol + Diglucosyl 1 2 diacylglycerol => 2400 CMP + 2400 H+ + Lipoteichoic acid n24 linked unsubstituted in the cytoplasm. Lipoteichoic acid synthesis  n24   linked  unsubstituted, encoded by GAP.
- 24 CDPglycerol + Diglucosyl-1,2 dipalmitoylglycerol <=> 24 CMP + Palmitoyllipoteichoic acid (n=24), linked, unsubstituted in the cytoplasm. CDP-glycerol:poly(glycerophosphate) glycerophosphotransferase (EC 2.7.8.12), no gene assigned.
- Palmitoyllipoteichoic acid (n=24), linked, unsubstituted + 24 UDP-N-acetyl-D-glucosamine <=> Palmitoyllipoteichoic acid (n=24), linked, N-acetyl-D-glucosamine + 24 UDP in the cytoplasm. Undecaprenyl-phosphate N-acetylglucosaminyl 1-phosphate transferase (EC 2.7.8.-), no gene assigned.
- 24 CDPglycerol + Diglucosyl-1,2 dimyristoylglycerol <=> 24 CMP + Myristoyllipoteichoic acid (n=24), linked, unsubstituted in the cytoplasm. CDP-glycerol:poly(glycerophosphate) glycerophosphotransferase (EC 2.7.8.12), no gene assigned.
- Myristoyllipoteichoic acid (n=24), linked, unsubstituted + 24 UDP-N-acetyl-D-glucosamine <=> Myristoyllipoteichoic acid (n=24), linked, N-acetyl-D-glucosamine + 24 UDP in the cytoplasm. Undecaprenyl-phosphate N-acetylglucosaminyl 1-phosphate transferase (EC 2.7.8.-), no gene assigned.
- 24 CDPglycerol + Diglucosyl-1,2 distearoylglycerol <=> 24 CMP + Stearoyllipoteichoic acid (n=24), linked, unsubstituted in the cytoplasm. CDP-glycerol:poly(glycerophosphate) glycerophosphotransferase (EC 2.7.8.12), no gene assigned.
- Stearoyllipoteichoic acid (n=24), linked, unsubstituted + 24 UDP-N-acetyl-D-glucosamine <=> Stearoyllipoteichoic acid (n=24), linked, N-acetyl-D-glucosamine + 24 UDP in the cytoplasm. Undecaprenyl-phosphate N-acetylglucosaminyl 1-phosphate transferase (EC 2.7.8.-), no gene assigned.
- 24 CDPglycerol + Diglucosyl-1,2 diisoheptadecanoylglycerol <=> 24 CMP + Isoheptadecanoyllipoteichoic acid (n=24), linked, unsubstituted in the cytoplasm. CDP-glycerol:poly(glycerophosphate) glycerophosphotransferase (EC 2.7.8.12), no gene assigned.
- Isoheptadecanoyllipoteichoic acid (n=24), linked, unsubstituted + 24 UDP-N-acetyl-D-glucosamine <=> Isoheptadecanoyllipoteichoic acid (n=24), linked, N-acetyl-D-glucosamine + 24 UDP in the cytoplasm. Undecaprenyl-phosphate N-acetylglucosaminyl 1-phosphate transferase (EC 2.7.8.-), no gene assigned.
- 24 CDPglycerol + Diglucosyl-1,2 dianteisoheptadecanoylglycerol <=> Anteisoheptadecanoyllipoteichoic acid (n=24), linked, unsubstituted + 24 CMP in the cytoplasm. CDP-glycerol:poly(glycerophosphate) glycerophosphotransferase (EC 2.7.8.12), no gene assigned.
- Anteisoheptadecanoyllipoteichoic acid (n=24), linked, unsubstituted + 24 UDP-N-acetyl-D-glucosamine <=> Anteisoheptadecanoyllipoteichoic acid (n=24), linked, N-acetyl-D-glucosamine + 24 UDP in the cytoplasm. Undecaprenyl-phosphate N-acetylglucosaminyl 1-phosphate transferase (EC 2.7.8.-), no gene assigned.
- 24 CDPglycerol + Diglucosyl-1,2 diisotetradecanoylglycerol <=> 24 CMP + Isotetradecanoyllipoteichoic acid (n=24), linked, unsubstituted in the cytoplasm. CDP-glycerol:poly(glycerophosphate) glycerophosphotransferase (EC 2.7.8.12), no gene assigned.
- Isotetradecanoyllipoteichoic acid (n=24), linked, unsubstituted + 24 UDP-N-acetyl-D-glucosamine <=> Isotetradecanoyllipoteichoic acid (n=24), linked, N-acetyl-D-glucosamine + 24 UDP in the cytoplasm. Undecaprenyl-phosphate N-acetylglucosaminyl 1-phosphate transferase (EC 2.7.8.-), no gene assigned.
- 24 CDPglycerol + Diglucosyl-1,2 diisopentadecanoylglycerol <=> 24 CMP + Isopentadecanoyllipoteichoic acid (n=24), linked, unsubstituted in the cytoplasm. CDP-glycerol:poly(glycerophosphate) glycerophosphotransferase (EC 2.7.8.12), no gene assigned.
- Isopentadecanoyllipoteichoic acid (n=24), linked, unsubstituted + 24 UDP-N-acetyl-D-glucosamine <=> Isopentadecanoyllipoteichoic acid (n=24), linked, N-acetyl-D-glucosamine + 24 UDP in the cytoplasm. Undecaprenyl-phosphate N-acetylglucosaminyl 1-phosphate transferase (EC 2.7.8.-), no gene assigned.
- 24 CDPglycerol + Diglucosyl-1,2 dianteisopentadecanoylglycerol <=> Anteisopentadecanoyllipoteichoic acid (n=24), linked, unsubstituted + 24 CMP in the cytoplasm. CDP-glycerol:poly(glycerophosphate) glycerophosphotransferase (EC 2.7.8.12), no gene assigned.
- Anteisopentadecanoyllipoteichoic acid (n=24), linked, unsubstituted + 24 UDP-N-acetyl-D-glucosamine <=> Anteisopentadecanoyllipoteichoic acid (n=24), linked, N-acetyl-D-glucosamine + 24 UDP in the cytoplasm. Undecaprenyl-phosphate N-acetylglucosaminyl 1-phosphate transferase (EC 2.7.8.-), no gene assigned.
- 24 CDPglycerol + Diglucosyl-1,2 diisohexadecanoylglycerol <=> 24 CMP + Isohexadecanoyllipoteichoic acid (n=24), linked, unsubstituted in the cytoplasm. CDP-glycerol:poly(glycerophosphate) glycerophosphotransferase (EC 2.7.8.12), no gene assigned.
- Isohexadecanoyllipoteichoic acid (n=24), linked, unsubstituted + 24 UDP-N-acetyl-D-glucosamine <=> Isohexadecanoyllipoteichoic acid (n=24), linked, N-acetyl-D-glucosamine + 24 UDP in the cytoplasm. Undecaprenyl-phosphate N-acetylglucosaminyl 1-phosphate transferase (EC 2.7.8.-), no gene assigned.
- 45 CDPglycerol + H2O + UDP-N-acetyl-D-glucosamine + UDP-N-acetyl-D-mannosamine + 45 UDPglucose => 45 CMP + Glycerol teichoic acid n45 unlinked glucose substituted + 91 H+ + 46 UDP + UMP in the cytoplasm. Glycerol teichoic acid  n45   unlinked  glucose substituted, no gene assigned.
- 45 D-Alanine + 45 ATP + 45 CDPglycerol + 45 H2O + UDP-N-acetyl-D-glucosamine + UDP-N-acetyl-D-mannosamine => 45 AMP + 45 CMP + Glycerol teichoic acid n45 unlinked D ala substituted + 91 H+ + 45 Diphosphate + UDP + UMP in the cytoplasm. Glycerol teichoic acid  n45   unlinked  D ala substituted, no gene assigned.
- 45 CDPglycerol + UDP-N-acetyl-D-glucosamine + UDP-N-acetyl-D-mannosamine => 45 CMP + Glycerol teichoic acid n45 unlinked unsubstituted + 46 H+ + UDP + UMP in the cytoplasm. Glycerol teichoic acid  n45   unlinked  unsubstituted, no gene assigned.
- 2400 D-Alanine + 2400 ATP + 2400 CDPglycerol + Diglucosyl 1 2 diacylglycerol + 2400 H2O => 2400 AMP + 2400 CMP + 4800 H+ + Lipoteichoic acid n24 linked D alanine substituted + 2400 Diphosphate in the cytoplasm. Lipoteichoic acid synthesis  n24   unliked  D alanine substituted, no gene assigned.
- L-Lysine + L-1-phosphatidyl-sn-glycerol (MRSA) => 2-O-D-alanyl-1-O-phosphatidylglycerolysine in the cytoplasm. Phosphatidylglycerol lysyltransferase, no gene assigned.
- DTDP-4-dehydro-6-deoxy-D-glucose <=> DTDP-4-dehydro-6-deoxy-L-mannose in the cytoplasm. dTDP-4-dehydrorhamnose 3,5-epimerase (EC 5.1.3.13), no gene assigned.
- N-Acetyl-D-muramoyl-L-alanine + H2O => N-Acetyl-D-muramoate + L-Alanine in the cytoplasm. N-acetylmuramoyl-L-alanine amidase (EC 3.5.1.28), no gene assigned.
- L-Alanine + ATP + UDP-N-acetylmuramate => ADP + H+ + Phosphate + UDP-N-acetylmuramoyl-L-alanine in the cytoplasm. UDP-N-acetylmuramoyl-L-alanine synthetase (EC 6.3.2.8), no gene assigned.
- ATP + D-Glutamate + UDP-N-acetylmuramoyl-L-alanine => ADP + H+ + Phosphate + UDP-N-acetylmuramoyl-L-alanyl-D-glutamate in the cytoplasm. UDP-N-acetylmuramoyl-L-alanyl-D-glutamate synthetase (EC 6.3.2.9), no gene assigned.
- Meso-2,6-Diaminoheptanedioate + ATP + UDP-N-acetylmuramoyl-L-alanyl-D-glutamate => ADP + H+ + Phosphate + UDP-N-acetylmuramoyl-L-alanyl-D-gamma-glutamyl-meso-2,6-diaminopimelate in the cytoplasm. UDP-N-acetylmuramoyl-L-alanyl-D-glutamyl-meso-2,6-diaminopimelate synthetase (EC 6.3.2.13), no gene assigned.
- Di trans poly cis Undecaprenyl diphosphate + H2O => H+ + Phosphate + Undecaprenyl phosphate in the cytoplasm. Undecaprenyl-diphosphatase (EC 3.6.1.27), no gene assigned.
- L-1-phosphatidyl-sn-glycerol (MRSA) <=> Cardiolipin (MRSA); bisphosphatidylglycerol + Glycerol in the cytoplasm. Cardiolipin Synthase (Saureus), no gene assigned.
- 0.04 Phosphatidylglycerol (Saureus) <=> 0.02 Cardiolipin (Saureus) + Glycerol in the cytoplasm. Cardiolipin Synthase (Saureus), no gene assigned.
- Acetyl-CoA + D-Glucosamine 1-phosphate <=> N-Acetyl-D-glucosamine 1-phosphate + CoA + H+ in the cytoplasm. Glucosamine-1-phosphate N-acetyltransferase (EC 2.3.1.157, 2.3.1.4), no gene assigned.
- N-Acetyl-D-glucosamine 1-phosphate + H+ + UTP <=> Diphosphate + UDP-N-acetyl-D-glucosamine in the cytoplasm. UDP-N-acetylglucosamine diphosphorylase (EC 2.7.7.23), no gene assigned.
- UDP-N-acetyl-D-glucosamine => UDP-N-acetyl-D-galactosamine in the cytoplasm. UDP-N-acetylglucosamine 4-epimerase (EC 5.1.3.2, 5.1.3.7), no gene assigned.
- Phosphoenolpyruvate + UDP-N-acetyl-D-glucosamine => Phosphate + UDP-N-acetyl-3-O-(1-carboxyvinyl)-D-glucosamine in the cytoplasm. UDP-N-acetylglucosamine 1-carboxyvinyltransferase (EC 2.5.1.7), no gene assigned.
- H+ + NADPH + UDP-N-acetyl-3-O-(1-carboxyvinyl)-D-glucosamine => NADP+ + UDP-N-acetylmuramate in the cytoplasm. UDP-N-acetylenolpyruvoylglucosamine reductase (EC 1.3.1.98), no gene assigned.
- H2O + UDP-N-acetyl-D-glucosamine <=> N-Acetyl-D-mannosamine + UDP in the cytoplasm. UDP-N-acetylglucosamine 2-epimerase (EC 5.1.3.14), no gene assigned.
- DTTP + D-Glucose 1-phosphate => DTDPglucose + Diphosphate in the cytoplasm. Glucose-1-phosphate thymidylyltransferase (EC 2.7.7.24), no gene assigned.
- Chitobiose + H2O => 2 N-Acetyl-D-glucosamine in the cytoplasm. Hexosaminidase (EC 3.2.1.52), no gene assigned.
- D-Glucose 1-phosphate + H+ + UTP <=> Diphosphate + UDPglucose in the cytoplasm. UTP-glucose-1-phosphate uridylyltransferase (irreversible) (EC 2.7.7.64, 2.7.7.9), no gene assigned.
- 30 H2O + 30 UDP N acetyl D galactosamine + 30 UDPglucose => 60 H+ + Minor teichoic acid acetylgalactosamine glucose phosphate n30 + 30 UDP + 30 UMP in the cytoplasm. Minor teichoic acid synthesis  n30, no gene assigned.
- H2O + 2 NAD+ + UDPglucose <=> 3 H+ + 2 NADH + UDP-D-glucuronate in the cytoplasm. UDPglucose 6-dehydrogenase (EC 1.1.1.22), no gene assigned.
- 1,2-diacyl-sn-glycerol 3-phosphate (MRSA) + 2 UDPglucose <=> 1,2-diacyl-3-O-(beta-D-glucopyranosyl-(1->6)-O-beta-D-glucopyranosyl)-sn-glycerol + 2 UDP in the cytoplasm. 1,2-diacylglycerol 3-D-glucosyltransferase, no gene assigned.
- Monoglucosyl-1,2 dipalmitoylglycerol + UDPglucose <=> Diglucosyl-1,2 dipalmitoylglycerol + UDP in the cytoplasm. diglucosyldiacylglycerol synthase (LTA membrane anchor synthesis), no gene assigned.
- Monoglucosyl-1,2 dimyristoylglycerol + UDPglucose <=> Diglucosyl-1,2 dimyristoylglycerol + UDP in the cytoplasm. diglucosyldiacylglycerol synthase (LTA membrane anchor synthesis), no gene assigned.
- Monoglucosyl-1,2 distearoylglycerol + UDPglucose <=> Diglucosyl-1,2 distearoylglycerol + UDP in the cytoplasm. diglucosyldiacylglycerol synthase (LTA membrane anchor synthesis), no gene assigned.
- Monoglucosyl-1,2 diisoheptadecanoylglycerol + UDPglucose <=> Diglucosyl-1,2 diisoheptadecanoylglycerol + UDP in the cytoplasm. diglucosyldiacylglycerol synthase (LTA membrane anchor synthesis), no gene assigned.
- Monoglucosyl-1,2 dianteisoheptadecanoylglycerol + UDPglucose <=> Diglucosyl-1,2 dianteisoheptadecanoylglycerol + UDP in the cytoplasm. diglucosyldiacylglycerol synthase (LTA membrane anchor synthesis), no gene assigned.
- Monoglucosyl-1,2 diisotetradecanoylglycerol + UDPglucose <=> Diglucosyl-1,2 diisotetradecanoylglycerol + UDP in the cytoplasm. diglucosyldiacylglycerol synthase (LTA membrane anchor synthesis), no gene assigned.
- Monoglucosyl-1,2 diisopentadecanoylglycerol + UDPglucose <=> Diglucosyl-1,2 diisopentadecanoylglycerol + UDP in the cytoplasm. diglucosyldiacylglycerol synthase (LTA membrane anchor synthesis), no gene assigned.
- Monoglucosyl-1,2 dianteisopentadecanoylglycerol + UDPglucose <=> Diglucosyl-1,2 dianteisopentadecanoylglycerol + UDP in the cytoplasm. diglucosyldiacylglycerol synthase (LTA membrane anchor synthesis), no gene assigned.
- Monoglucosyl-1,2 diisohexadecanoylglycerol + UDPglucose <=> Diglucosyl-1,2 diisohexadecanoylglycerol + UDP in the cytoplasm. diglucosyldiacylglycerol synthase (LTA membrane anchor synthesis), no gene assigned.

Subsystem: Cell Wall/Membrane/Envelope Metabolism